Cysteine and methionine metabolism in Sphingobium indicum UT26S
Subsystem of KBase model GCF_000091125.1, a genome-scale metabolic model of Sphingobium indicum UT26S. It holds 18 reactions and 15 genes.
The model file names no subsystems; reactions are grouped by the subsystem or pathway that their identifiers have in BiGG, VMH, KEGG or MetaCyc, so a group may be only a fragment of its pathway.

reaction | equation | compartment | EC | gene rule | PMID
rxn00423_c0: acetyl-CoA:L-serine O-acetyltransferase | Acetyl-CoA + L-Serine => CoA + O-Acetyl-L-serine | cytosol | 2.3.1.30 | epsC [SJA_RS12245] and epsC [SJA_RS10760] | -
rxn00649_c0: O3-acetyl-L-serine:hydrogen-sulfide 2-amino-2-carboxyethyltransferase | H2S + O-Acetyl-L-serine => Acetate + L-Cysteine | cytosol | 2.5.1.47, 2.5.1.65 | SJA_RS13330 and cysK [SJA_RS04775] | -
rxn02302_c0: O-Acetyl-L-homoserine succinate-lyase (adding cysteine) | L-Cysteine + O-Acetyl-L-homoserine <=> Acetate + H+ + Cystathionine | cytosol | 2.5.1.48 | SJA_RS00090 | -
rxn00566_c0: L-Cysteine hydrogen-sulfide-lyase (deaminating; pyruvate-forming) | H2O + L-Cysteine => NH3 + Pyruvate + H+ + H2S | cytosol | 4.1.99.1, 4.4.1.1, 4.4.1.28 | metC [SJA_RS03265] | -
rxn05957_c0: O4-succinyl-L-homoserine:hydrogen sulfide S-(3-amino-3-carboxypropyl)transferase | H2S + O-Succinyl-L-homoserine => Succinate + Homocysteine | cytosol | 2.5.1.-, 2.5.1.48 | metZ [SJA_RS10585] | -
rxn00693_c0: 5-Methyltetrahydrofolate:L-homocysteine S-methyltransferase | Homocysteine + 5-Methyltetrahydrofolate <=> L-Methionine + Tetrahydrofolate | cytosol | 2.1.1.13 | SJA_RS13860 and metH [SJA_RS13855] | -
rxn00126_c0: ATP:L-methionine S-adenosyltransferase | H2O + ATP + L-Methionine => Phosphate + PPi + S-Adenosyl-L-methionine + H+ | cytosol | 2.5.1.6 | metK [SJA_RS05705] | -
rxn00127_c0: S-adenosyl-L-methionine carboxy-lyase [(5-deoxy-5-adenosyl)(3-aminopropyl)methylsulfonium-forming] | S-Adenosyl-L-methionine + H+ => CO2 + S-Adenosylmethioninamine | cytosol | 4.1.1.50 | - | -
rxn01406_c0: S-Adenosylmethioninamine:putrescine 3-aminopropyltransferase | Putrescine + S-Adenosylmethioninamine => H+ + 5-Methylthioadenosine + Spermidine | cytosol | 2.5.1.16 | SJA_RS19265 | -
rxn01021_c0: Methylthioadenosine methylthioribohydrolase | H2O + 5-Methylthioadenosine <=> Adenine + 5-Methylthio-D-ribose | cytosol | 3.2.2.16, 3.2.2.9 | SJA_RS14425 | -
rxn00143_c0: S-Adenosyl-L-homocysteine homocysteinylribohydrolase | H2O + S-Adenosyl-homocysteine <=> Adenine + S-Ribosylhomocysteine | cytosol | 3.2.2.9 | SJA_RS14425 | -
rxn06077_c0: L-methionine:oxidized-thioredoxin S-oxidoreductase | H2O + L-Methionine + trdox <=> L-Methionine S-oxide + trdrd | cytosol | 1.8.4.13, 1.8.4.14 | msrA [SJA_RS05895] and msrA [SJA_RS03870] | -
rxn06078_c0: O-acetyl-L-homoserine acetate-lyase (L-homocysteine forming) | H2S2O3 + O-Acetyl-L-homoserine + trdrd => Acetate + H+ + Sulfite + Homocysteine + trdox | cytosol | - | metZ [SJA_RS10585] | -
rxn00141_c0: S-Adenosyl-L-homocysteine hydrolase | H2O + S-Adenosyl-homocysteine <=> Homocysteine + Adenosine | cytosol | 3.3.1.1 | ahcY [SJA_RS07975] | -
rxn00952_c0: O-acetyl-L-homoserine:hydrogen sulfide S-(3-amino-3-carboxypropyl)transferase | H2S + O-Acetyl-L-homoserine => Acetate + Homocysteine | cytosol | 2.5.1.49, 4.2.99.10 | metZ [SJA_RS10585] | -
rxn01303_c0: Acetyl-CoA:L-homoserine O-acetyltransferase | Acetyl-CoA + L-Homoserine => CoA + O-Acetyl-L-homoserine | cytosol | 2.3.1.31 | metX [SJA_RS00625] | -
rxn01304_c0: Succinyl-CoA:L-homoserine O-succinyltransferase | Succinyl-CoA + L-Homoserine => CoA + O-Succinyl-L-homoserine | cytosol | 2.3.1.46 | SJA_RS12630 | -
rxn00740_c0: O-Succinyl-L-homoserine succinate-lyase (deaminating; 2-oxobutanoate-forming) | H2O + O-Succinyl-L-homoserine => NH3 + Succinate + H+ + 2-Oxobutyrate | cytosol | 2.5.1.48, 4.3.1.- | SJA_RS00090 | -